Transport, periplasmatic in Escherichia coli MS 124 1 (part 5 of 6)
Subsystem of AGORA2 Escherichia coli MS 124 1, a genome-scale metabolic model of Escherichia coli MS 124 1, version 2.01. It holds 1169 reactions.

reaction | equation | compartment | EC | gene rule | PMID
MQN8tex: Menaquinone 8 diffusion extracellular to periplasm | Menaquinone 8 [extracellular space] ⇌ Menaquinone 8 [periplasm] | several | - | - | -
MN2tex: Mn2+ diffusion extracellular to periplasm | Mn2+ [extracellular space] ⇌ Mn2+ [periplasm] | several | - | - | -
MNabcpp: manganese transport via ABC system, periplasmatic | ATP [cytosol] + H2O [cytosol] + Mn2+ [periplasm] → ADP [cytosol] + H+ [cytosol] + Mn2+ [cytosol] + phosphate [cytosol] | several | - | - | -
MNt2pp: manganese transport in via proton symport, periplasmatic | H+ [periplasm] + Mn2+ [periplasm] → H+ [cytosol] + Mn2+ [cytosol] | several | - | - | -
MNLtex: D-Mannitol diffusion extracellular to periplasm | D-Mannitol [extracellular space] ⇌ D-Mannitol [periplasm] | several | - | - | -
MNLptspp: mannitol transport via PEP:Pyr PTS, periplasmatic | D-Mannitol [periplasm] + Phosphoenolpyruvate [cytosol] → D-Mannitol 1-phosphate [cytosol] + Pyruvate [cytosol] | several | - | - | -
MOPStex: 3-(n-Morpholino)Propanesulfonic Acid diffusion extracellular to periplasm | 3-(n-Morpholino)Propanesulfonic Acid [extracellular space] ⇌ 3-(n-Morpholino)Propanesulfonic Acid [periplasm] | several | - | - | -
MOPSabcpp: MOPS transport via ABC system, periplasmatic | ATP [cytosol] + H2O [cytosol] + 3-(n-Morpholino)Propanesulfonic Acid [periplasm] → ADP [cytosol] + H+ [cytosol] + 3-(n-Morpholino)Propanesulfonic Acid [cytosol] + phosphate [cytosol] | several | - | - | -
MQN7tepp: Menaquinone 7 secretion, periplasmatic | Menaquinone 7 [cytosol] → Menaquinone 7 [periplasm] | several | - | - | -
MQN7tex: Menaquinone 7 diffusion extracellular to periplasm | Menaquinone 7 [extracellular space] ⇌ Menaquinone 7 [periplasm] | several | - | - | -
MRPHN_3GLCtex: Morphine 3-Glucuronide diffusion extracellular to periplasm | Morphine 3-Glucuronide [extracellular space] ⇌ Morphine 3-Glucuronide [periplasm] | several | - | - | -
MRPHN_3GLCt2pp: Glucuronate transport in via proton symport Morphine 3-Glucuronide, periplasmatic | H+ [periplasm] + Morphine 3-Glucuronide [periplasm] → H+ [cytosol] + Morphine 3-Glucuronide [cytosol] | several | - | - | -
MRPHN_6GLCtex: Morphine 6-Glucuronide diffusion extracellular to periplasm | Morphine 6-Glucuronide [extracellular space] ⇌ Morphine 6-Glucuronide [periplasm] | several | - | - | -
MRPHN_6GLCt2pp: Glucuronate transport in via proton symport Morphine 6-Glucuronide, periplasmatic | H+ [periplasm] + Morphine 6-Glucuronide [periplasm] → H+ [cytosol] + Morphine 6-Glucuronide [cytosol] | several | - | - | -
MRPHNtepp: beta-glucuronidase reaction product export Morphine, periplasmatic | Morphine [cytosol] → Morphine [periplasm] | several | - | - | -
MRPHNtex: Morphine diffusion extracellular to periplasm | Morphine [extracellular space] ⇌ Morphine [periplasm] | several | - | - | -
MSO3tex: methanesulfonate diffusion extracellular to periplasm | methanesulfonate [extracellular space] ⇌ methanesulfonate [periplasm] | several | - | - | -
MSO3abcpp: methanesulfonate transport via ABC system (periplasm), periplasmatic | ATP [cytosol] + H2O [cytosol] + methanesulfonate [periplasm] → ADP [cytosol] + H+ [cytosol] + methanesulfonate [cytosol] + phosphate [cytosol] | several | - | - | -
MTHFTepp: Transport of Thf, Extracellular , periplasmatic | 5-Methyltetrahydrofolate [cytosol] → 5-Methyltetrahydrofolate [periplasm] | several | - | - | -
MTZ_GLCtex: Metronidazole Beta-D-Glucuronide diffusion extracellular to periplasm | Metronidazole Beta-D-Glucuronide [extracellular space] ⇌ Metronidazole Beta-D-Glucuronide [periplasm] | several | - | - | -
MTZ_GLCt2pp: Glucuronate transport in via proton symport Metronidazole Beta-D-Glucuronide, periplasmatic | H+ [periplasm] + Metronidazole Beta-D-Glucuronide [periplasm] → H+ [cytosol] + Metronidazole Beta-D-Glucuronide [cytosol] | several | - | - | -
MTZtepp: beta-glucuronidase reaction product export Metronidazole, periplasmatic | Metronidazole [cytosol] → Metronidazole [periplasm] | several | - | - | -
MTZtex: Metronidazole diffusion extracellular to periplasm | Metronidazole [extracellular space] ⇌ Metronidazole [periplasm] | several | - | - | -
NA1tex: Sodium diffusion extracellular to periplasm | Sodium [extracellular space] ⇌ Sodium [periplasm] | several | - | - | -
NACt2rpp: Nicotinic acid transport by proton symport reversible, periplasmatic | H+ [cytosol] + Nicotinate [cytosol] ⇌ H+ [periplasm] + Nicotinate [periplasm] | several | - | - | -
NACtex: Nicotinate diffusion extracellular to periplasm | Nicotinate [extracellular space] ⇌ Nicotinate [periplasm] | several | - | - | -
NAt3_1pp: Sodium Proton Antiporter (H:Na Is 1:1), periplasmatic | H+ [periplasm] + Sodium [cytosol] ⇌ H+ [cytosol] + Sodium [periplasm] | several | - | - | -
NCAMt2rpp: Nicotinamide transport by proton symport reversible, periplasmatic | H+ [cytosol] + Nicotinamide [cytosol] ⇌ H+ [periplasm] + Nicotinamide [periplasm] | several | - | - | -
NCAMtex: Nicotinamide diffusion extracellular to periplasm | Nicotinamide [extracellular space] ⇌ Nicotinamide [periplasm] | several | - | - | -
NCHLPHNCLtex: Nitrosochloramphenicol diffusion extracellular to periplasm | Nitrosochloramphenicol [extracellular space] ⇌ Nitrosochloramphenicol [periplasm] | several | - | - | -
NH4tbpp: Transport of Ammonium ion, periplasmatic | Ammonium [periplasm] ⇌ Ammonium [cytosol] | several | - | - | -
NH4tex: Ammonium diffusion extracellular to periplasm | Ammonium [extracellular space] ⇌ Ammonium [periplasm] | several | - | - | -
NMNtex: NMN diffusion extracellular to periplasm | NMN [extracellular space] ⇌ NMN [periplasm] | several | - | - | -
NMNPpp: NMN permease, periplasmatic | NMN [periplasm] → NMN [cytosol] | several | - | - | -
NO2tex: Nitrite diffusion extracellular to periplasm | Nitrite [extracellular space] ⇌ Nitrite [periplasm] | several | - | - | -
NO2t2pp: nitrite transport in via proton symport, irreversible, periplasmatic | H+ [periplasm] + Nitrite [periplasm] → H+ [cytosol] + Nitrite [cytosol] | several | - | - | -
NO3t7pp: nitrate transport in via nitrite antiport, periplasmatic | Nitrite [cytosol] + Nitrate [periplasm] → Nitrite [periplasm] + Nitrate [cytosol] | several | - | - | -
NO3tex: Nitrate diffusion extracellular to periplasm | Nitrate [extracellular space] ⇌ Nitrate [periplasm] | several | - | - | -
NO3abcpp: nitrate transport via ABC system, periplasmatic | ATP [cytosol] + H2O [cytosol] + Nitrate [periplasm] → ADP [cytosol] + H+ [cytosol] + Nitrate [cytosol] + phosphate [cytosol] | several | 3.6.3.26 | - | -
NO3t2pp: nitrate transport in via proton symport, periplasmatic | H+ [periplasm] + Nitrate [periplasm] → H+ [cytosol] + Nitrate [cytosol] | several | - | - | -
NSLDP_M5_GLCtex: Nisoldipine (M5) Glucuronide diffusion extracellular to periplasm | Nisoldipine (M5) Glucuronide [extracellular space] ⇌ Nisoldipine (M5) Glucuronide [periplasm] | several | - | - | -
NSLDP_M5_GLCt2pp: Glucuronate transport in via proton symport Nisoldipine (M5) Glucuronide, periplasmatic | H+ [periplasm] + Nisoldipine (M5) Glucuronide [periplasm] → H+ [cytosol] + Nisoldipine (M5) Glucuronide [cytosol] | several | - | - | -
NSLDP_M5tepp: beta-glucuronidase reaction product export Nisoldipine (M5), periplasmatic | Nisoldipine (M5) [cytosol] → Nisoldipine (M5) [periplasm] | several | - | - | -
NSLDP_M5tex: Nisoldipine (M5) diffusion extracellular to periplasm | Nisoldipine (M5) [extracellular space] ⇌ Nisoldipine (M5) [periplasm] | several | - | - | -
NVERP_GLCtex: Norverapamil Glucuronide diffusion extracellular to periplasm | Norverapamil Glucuronide [extracellular space] ⇌ Norverapamil Glucuronide [periplasm] | several | - | - | -
NVERP_GLCt2pp: Glucuronate transport in via proton symport Norverapamil Glucuronide, periplasmatic | H+ [periplasm] + Norverapamil Glucuronide [periplasm] → H+ [cytosol] + Norverapamil Glucuronide [cytosol] | several | - | - | -
NVERPtex: Norverapamil diffusion extracellular to periplasm | Norverapamil [extracellular space] ⇌ Norverapamil [periplasm] | several | - | - | -
NZPtex: Nitrazepam, Benzalin, Neozepam diffusion extracellular to periplasm | Nitrazepam, Benzalin, Neozepam [extracellular space] ⇌ Nitrazepam, Benzalin, Neozepam [periplasm] | several | - | - | -
N_OH_PHTN_GLCtex: N-Hydroxylated Phenacetin Glucuronide diffusion extracellular to periplasm | N-Hydroxylated Phenacetin Glucuronide [extracellular space] ⇌ N-Hydroxylated Phenacetin Glucuronide [periplasm] | several | - | - | -
N_OH_PHTN_GLCt2pp: Glucuronate transport in via proton symport N-Hydroxylated Phenacetin Glucuronide, periplasmatic | N-Hydroxylated Phenacetin Glucuronide [periplasm] + H+ [periplasm] → N-Hydroxylated Phenacetin Glucuronide [cytosol] + H+ [cytosol] | several | - | - | -
N_OH_PHTNtepp: beta-glucuronidase reaction product export N-Hydroxylated Phenacetin, periplasmatic | N-Hydroxylated Phenacetin [cytosol] → N-Hydroxylated Phenacetin [periplasm] | several | - | - | -
N_OH_PHTNtex: N-Hydroxylated Phenacetin diffusion extracellular to periplasm | N-Hydroxylated Phenacetin [extracellular space] ⇌ N-Hydroxylated Phenacetin [periplasm] | several | - | - | -
O2t5ipp: O2 transport in via diffusion, periplasmatic | O2 [periplasm] → O2 [cytosol] | several | - | - | -
O2tex: O2 diffusion extracellular to periplasm | O2 [extracellular space] ⇌ O2 [periplasm] | several | - | - | -
OCDCAtex: octadecanoate (n-C18:0) diffusion extracellular to periplasm | octadecanoate (n-C18:0) [extracellular space] ⇌ octadecanoate (n-C18:0) [periplasm] | several | - | - | -
OCDCAt2pp: Octadecanoate transport via proton symport, periplasmatic | H+ [periplasm] + octadecanoate (n-C18:0) [periplasm] → H+ [cytosol] + octadecanoate (n-C18:0) [cytosol] | several | - | - | -
ODSM_EGLTMN_GLCtex: O-Desmethylepigalantamine Glucuronide diffusion extracellular to periplasm | O-Desmethylepigalantamine Glucuronide [extracellular space] ⇌ O-Desmethylepigalantamine Glucuronide [periplasm] | several | - | - | -
ODSM_EGLTMN_GLCt2pp: Glucuronate transport in via proton symport O-Desmethylepigalantamine Glucuronide, periplasmatic | H+ [periplasm] + O-Desmethylepigalantamine Glucuronide [periplasm] → H+ [cytosol] + O-Desmethylepigalantamine Glucuronide [cytosol] | several | - | - | -
ODSM_EGLTMNtepp: beta-glucuronidase reaction product export O-Desmethylepigalantamine, periplasmatic | O-Desmethylepigalantamine [cytosol] → O-Desmethylepigalantamine [periplasm] | several | - | - | -
ODSM_EGLTMNtex: O-Desmethylepigalantamine diffusion extracellular to periplasm | O-Desmethylepigalantamine [extracellular space] ⇌ O-Desmethylepigalantamine [periplasm] | several | - | - | -
ODSM_GLTMN_GLCtex: O-Desmethylgalantamine Glucuronide diffusion extracellular to periplasm | O-Desmethylgalantamine Glucuronide [extracellular space] ⇌ O-Desmethylgalantamine Glucuronide [periplasm] | several | - | - | -
ODSM_GLTMN_GLCt2pp: Glucuronate transport in via proton symport O-Desmethylgalantamine Glucuronide, periplasmatic | H+ [periplasm] + O-Desmethylgalantamine Glucuronide [periplasm] → H+ [cytosol] + O-Desmethylgalantamine Glucuronide [cytosol] | several | - | - | -
ODSM_GLTMNtepp: beta-glucuronidase reaction product export O-Desmethylgalantamine, periplasmatic | O-Desmethylgalantamine [cytosol] → O-Desmethylgalantamine [periplasm] | several | - | - | -
ODSM_GLTMNtex: O-Desmethylgalantamine diffusion extracellular to periplasm | O-Desmethylgalantamine [extracellular space] ⇌ O-Desmethylgalantamine [periplasm] | several | - | - | -
OH_ETR_GLCtex: Etravarine Monohydroxylated Glucuronide (M7) diffusion extracellular to periplasm | Etravarine Monohydroxylated Glucuronide (M7) [extracellular space] ⇌ Etravarine Monohydroxylated Glucuronide (M7) [periplasm] | several | - | - | -
OH_ETR_GLCt2pp: Glucuronate transport in via proton symport Etravarine Monohydroxylated Glucuronide (M7), periplasmatic | H+ [periplasm] + Etravarine Monohydroxylated Glucuronide (M7) [periplasm] → H+ [cytosol] + Etravarine Monohydroxylated Glucuronide (M7) [cytosol] | several | - | - | -
OH_ETRtepp: beta-glucuronidase reaction product export Etravarine Monohydroxylated (M1  M2  M3), periplasmatic | Etravarine Monohydroxylated (M1, M2, M3) [cytosol] → Etravarine Monohydroxylated (M1, M2, M3) [periplasm] | several | - | - | -
OH_ETRtex: Etravarine Monohydroxylated (M1, M2, M3) diffusion extracellular to periplasm | Etravarine Monohydroxylated (M1, M2, M3) [extracellular space] ⇌ Etravarine Monohydroxylated (M1, M2, M3) [periplasm] | several | - | - | -
OH_PBL_GLCtex: Phenobarbital O-Glucuronide diffusion extracellular to periplasm | Phenobarbital O-Glucuronide [extracellular space] ⇌ Phenobarbital O-Glucuronide [periplasm] | several | - | - | -
OH_PBL_GLCt2pp: Glucuronate transport in via proton symport Phenobarbital O-Glucuronide, periplasmatic | H+ [periplasm] + Phenobarbital O-Glucuronide [periplasm] → H+ [cytosol] + Phenobarbital O-Glucuronide [cytosol] | several | - | - | -
OH_PBLtepp: beta-glucuronidase reaction product export P-Hydroxyphenobarbital, periplasmatic | P-Hydroxyphenobarbital [cytosol] → P-Hydroxyphenobarbital [periplasm] | several | - | - | -
OH_PBLtex: P-Hydroxyphenobarbital diffusion extracellular to periplasm | P-Hydroxyphenobarbital [extracellular space] ⇌ P-Hydroxyphenobarbital [periplasm] | several | - | - | -
OXAtepp: Oxalate secretion by diffusion, periplasmatic | oxalate(2-) [cytosol] → oxalate(2-) [periplasm] | several | - | - | -
OXAtex: oxalate(2-) diffusion extracellular to periplasm | oxalate(2-) [extracellular space] ⇌ oxalate(2-) [periplasm] | several | - | - | -
PACtex: phenylacetate diffusion extracellular to periplasm | phenylacetate [extracellular space] ⇌ phenylacetate [periplasm] | several | - | - | -
PACt2rpp: phenylacetate transport in via proton symporter, periplasmatic | H+ [periplasm] + phenylacetate [periplasm] ⇌ H+ [cytosol] + phenylacetate [cytosol] | several | - | - | -
PBtex: Lead diffusion extracellular to periplasm | Lead [extracellular space] ⇌ Lead [periplasm] | several | - | - | -
PBtpp: Lead (Pb+2) ABC transporter, periplasmatic | ATP [cytosol] + H2O [cytosol] + Lead [cytosol] → ADP [cytosol] + H+ [cytosol] + Lead [periplasm] + phosphate [cytosol] | several | - | - | -
PCRESOLtex: p-Cresol diffusion extracellular to periplasm | p-Cresol [extracellular space] ⇌ p-Cresol [periplasm] | several | - | - | -
PCRESOLt2rpp: p-cresol transport via proton symport, periplasmatic | H+ [periplasm] + p-Cresol [periplasm] ⇌ H+ [cytosol] + p-Cresol [cytosol] | several | - | - | -
PHEMEtex: Protoheme diffusion extracellular to periplasm | Protoheme [extracellular space] ⇌ Protoheme [periplasm] | several | - | - | -
HEMEtipp: Heme transport via ABC system, periplasmatic | ATP [cytosol] + H2O [cytosol] + Protoheme [periplasm] → ADP [cytosol] + H+ [cytosol] + Protoheme [cytosol] + phosphate [cytosol] | several | - | - | -
PHE_Ltex: L-phenylalanine diffusion extracellular to periplasm | L-phenylalanine [extracellular space] ⇌ L-phenylalanine [periplasm] | several | - | - | -
PHEt2pp: L-phenylalanine transport via proton symport, periplasmatic | H+ [periplasm] + L-phenylalanine [periplasm] → H+ [cytosol] + L-phenylalanine [cytosol] | several | - | - | -
PHEtecpp: Transport of L-Phenylalanine  via Diffusion, periplasmatic | L-phenylalanine [periplasm] ⇌ L-phenylalanine [cytosol] | several | - | - | -
PHPPA_GLCtex: 3-(3-Hydroxyphenyl)Propionate Glucuronide diffusion extracellular to periplasm | 3-(3-Hydroxyphenyl)Propionate Glucuronide [extracellular space] ⇌ 3-(3-Hydroxyphenyl)Propionate Glucuronide [periplasm] | several | - | - | -
PHPPA_GLCt2pp: Glucuronate transport in via proton symport 3-(3-Hydroxyphenyl)Propionate Glucuronide, periplasmatic | H+ [periplasm] + 3-(3-Hydroxyphenyl)Propionate Glucuronide [periplasm] → H+ [cytosol] + 3-(3-Hydroxyphenyl)Propionate Glucuronide [cytosol] | several | - | - | -
PHPPAtepp: beta-glucuronidase reaction product export 3-(3-hydroxyphenyl)propionate, periplasmatic | p-hydroxyphenylpropionic acid [cytosol] → p-hydroxyphenylpropionic acid [periplasm] | several | - | - | -
PHPPAtex: p-hydroxyphenylpropionic acid diffusion extracellular to periplasm | p-hydroxyphenylpropionic acid [extracellular space] ⇌ p-hydroxyphenylpropionic acid [periplasm] | several | - | - | -
PHTN_GLCtex: Phenacetin Glucuronide diffusion extracellular to periplasm | Phenacetin Glucuronide [extracellular space] ⇌ Phenacetin Glucuronide [periplasm] | several | - | - | -
PHTN_GLCt2pp: Glucuronate transport in via proton symport Phenacetin Glucuronide, periplasmatic | H+ [periplasm] + Phenacetin Glucuronide [periplasm] → H+ [cytosol] + Phenacetin Glucuronide [cytosol] | several | - | - | -
PIMEtex: Pimelate diffusion extracellular to periplasm | Pimelate [extracellular space] ⇌ Pimelate [periplasm] | several | - | - | -
PIMEtrpp: pimelate transport via diffusion, reversible, periplasmatic | Pimelate [periplasm] ⇌ Pimelate [cytosol] | several | - | - | -
PIabcpp: phosphate transport via ABC system, periplasmatic | ATP [cytosol] + H2O [cytosol] + phosphate [periplasm] → ADP [cytosol] + H+ [cytosol] + 2 phosphate [cytosol] | several | - | - | -
PIt6bipp: PIt6b irreversible, periplasmatic | H+ [periplasm] + phosphate [periplasm] → H+ [cytosol] + phosphate [cytosol] | several | - | - | -
PIt7irpp: PIt7ir, periplasmatic | 3 Sodium [periplasm] + phosphate [periplasm] → 3 Sodium [cytosol] + phosphate [cytosol] | several | - | - | -
PItex: hydrogenphosphate diffusion extracellular to periplasm | phosphate [extracellular space] ⇌ phosphate [periplasm] | several | - | - | -
PNTO_Rtex: (R)-Pantothenate diffusion extracellular to periplasm | (R)-Pantothenate [extracellular space] ⇌ (R)-Pantothenate [periplasm] | several | - | - | -
PNTOt4pp: Pantothenate sodium symporter, periplasmatic | Sodium [periplasm] + (R)-Pantothenate [periplasm] → Sodium [cytosol] + (R)-Pantothenate [cytosol] | several | - | - | -
PPAt2rpp: Propionate transport via proton symport reversible, periplasmatic | H+ [cytosol] + Propionate [cytosol] ⇌ H+ [periplasm] + Propionate [periplasm] | several | - | - | -
PPAtex: propionate diffusion extracellular to periplasm | Propionate [extracellular space] ⇌ Propionate [periplasm] | several | - | - | -
PPItepp: Diphosphate exporter, periplasmatic | Diphosphate [cytosol] → Diphosphate [periplasm] | several | - | - | -
PPItex: Diphosphate diffusion extracellular to periplasm | Diphosphate [extracellular space] ⇌ Diphosphate [periplasm] | several | - | - | -
PPPNtex: Phenylpropanoate diffusion extracellular to periplasm | Phenylpropanoate [extracellular space] ⇌ Phenylpropanoate [periplasm] | several | - | - | -
PPPNt2rpp: 3-phenylpropionate transport via proton symport, reversible, periplasmatic | H+ [periplasm] + Phenylpropanoate [periplasm] ⇌ H+ [cytosol] + Phenylpropanoate [cytosol] | several | - | - | -
PROB_GLCtex: Probenecid Acyl Beta-D-Glucuronide diffusion extracellular to periplasm | Probenecid Acyl Beta-D-Glucuronide [extracellular space] ⇌ Probenecid Acyl Beta-D-Glucuronide [periplasm] | several | - | - | -
PROB_GLCt2pp: Glucuronate transport in via proton symport Probenecid Acyl Beta-D-Glucuronide, periplasmatic | H+ [periplasm] + Probenecid Acyl Beta-D-Glucuronide [periplasm] → H+ [cytosol] + Probenecid Acyl Beta-D-Glucuronide [cytosol] | several | - | - | -
PROBtepp: beta-glucuronidase reaction product export Probenecid, periplasmatic | Probenecid [cytosol] → Probenecid [periplasm] | several | - | - | -
PROBtex: Probenecid diffusion extracellular to periplasm | Probenecid [extracellular space] ⇌ Probenecid [periplasm] | several | - | - | -
PRONT_GLCtex: Prontosil Glucuronide diffusion extracellular to periplasm | Prontosil Glucuronide [extracellular space] ⇌ Prontosil Glucuronide [periplasm] | several | - | - | -
PRONT_GLCt2pp: Glucuronate transport in via proton symport Prontosil Glucuronide, periplasmatic | H+ [periplasm] + Prontosil Glucuronide [periplasm] → H+ [cytosol] + Prontosil Glucuronide [cytosol] | several | - | - | -
PRONTtepp: beta-glucuronidase reaction product export Prontosil, periplasmatic | Prontosil [cytosol] → Prontosil [periplasm] | several | - | - | -
PRONTtex: Prontosil diffusion extracellular to periplasm | Prontosil [extracellular space] ⇌ Prontosil [periplasm] | several | - | - | -
PROPL_GLCtex: Propranolol Glucuronide diffusion extracellular to periplasm | Propranolol Glucuronide [extracellular space] ⇌ Propranolol Glucuronide [periplasm] | several | - | - | -
PROPL_GLCt2pp: Glucuronate transport in via proton symport Propranolol Glucuronide, periplasmatic | H+ [periplasm] + Propranolol Glucuronide [periplasm] → H+ [cytosol] + Propranolol Glucuronide [cytosol] | several | - | - | -
PROPLtepp: beta-glucuronidase reaction product export Propranolol, periplasmatic | Propranolol [cytosol] → Propranolol [periplasm] | several | - | - | -
PROPLtex: Propranolol diffusion extracellular to periplasm | Propranolol [extracellular space] ⇌ Propranolol [periplasm] | several | - | - | -
PRO_Ltex: L-proline diffusion extracellular to periplasm | L-proline [extracellular space] ⇌ L-proline [periplasm] | several | - | - | -
PROPAT4tepp: Transport of Proline via Pat4, periplasmatic | L-proline [periplasm] ⇌ L-proline [cytosol] | several | - | - | -
PROabcpp: L-proline transport via ABC system, periplasmatic | ATP [cytosol] + H2O [cytosol] + L-proline [periplasm] → ADP [cytosol] + H+ [cytosol] + phosphate [cytosol] + L-proline [cytosol] | several | - | - | -
PROt2pp: L proline transport in via proton symport, periplasmatic | H+ [periplasm] + L-proline [periplasm] → H+ [cytosol] + L-proline [cytosol] | several | - | - | -
PROt4pp: Na+/Proline-L Symporter, periplasmatic | Sodium [periplasm] + L-proline [periplasm] → Sodium [cytosol] + L-proline [cytosol] | several | - | - | -
PRX_MII_GLCtex: Paroxetine Mii Glucuronide diffusion extracellular to periplasm | Paroxetine Mii Glucuronide [extracellular space] ⇌ Paroxetine Mii Glucuronide [periplasm] | several | - | - | -
PRX_MII_GLCt2pp: Glucuronate transport in via proton symport Paroxetine Mii Glucuronide, periplasmatic | H+ [periplasm] + Paroxetine Mii Glucuronide [periplasm] → H+ [cytosol] + Paroxetine Mii Glucuronide [cytosol] | several | - | - | -
PRX_MIItepp: beta-glucuronidase reaction product export Paroxetine Mii, periplasmatic | Paroxetine Mii [cytosol] → Paroxetine Mii [periplasm] | several | - | - | -
PRX_MIItex: Paroxetine Mii diffusion extracellular to periplasm | Paroxetine Mii [extracellular space] ⇌ Paroxetine Mii [periplasm] | several | - | - | -
PRX_MI_GLCtex: Paroxetine Mi Glucuronide diffusion extracellular to periplasm | Paroxetine Mi Glucuronide [extracellular space] ⇌ Paroxetine Mi Glucuronide [periplasm] | several | - | - | -
PRX_MI_GLCt2pp: Glucuronate transport in via proton symport Paroxetine Mi Glucuronide, periplasmatic | H+ [periplasm] + Paroxetine Mi Glucuronide [periplasm] → H+ [cytosol] + Paroxetine Mi Glucuronide [cytosol] | several | - | - | -
PRX_MItepp: beta-glucuronidase reaction product export Paroxetine Mi, periplasmatic | Paroxetine Mi [cytosol] → Paroxetine Mi [periplasm] | several | - | - | -
PRX_MItex: Paroxetine Mi diffusion extracellular to periplasm | Paroxetine Mi [extracellular space] ⇌ Paroxetine Mi [periplasm] | several | - | - | -
PTVSTGLUCtex: pitavastatin-glucuronide diffusion extracellular to periplasm | pitavastatin-glucuronide [extracellular space] ⇌ pitavastatin-glucuronide [periplasm] | several | - | - | -
PTVSTGLUCt2pp: Glucuronate transport in via proton symport pitavastatin-glucuronide, periplasmatic | H+ [periplasm] + pitavastatin-glucuronide [periplasm] → H+ [cytosol] + pitavastatin-glucuronide [cytosol] | several | - | - | -
PTVSTtepp: beta-glucuronidase reaction product export pitavastatin, periplasmatic | pitavastatin [cytosol] → pitavastatin [periplasm] | several | - | - | -
PTVSTtex: pitavastatin diffusion extracellular to periplasm | pitavastatin [extracellular space] ⇌ pitavastatin [periplasm] | several | - | - | -
PVSGLUCtex: pravastatin glucuronide diffusion extracellular to periplasm | pravastatin glucuronide [extracellular space] ⇌ pravastatin glucuronide [periplasm] | several | - | - | -
PVSGLUCt2pp: Glucuronate transport in via proton symport pravastatin glucuronide, periplasmatic | H+ [periplasm] + pravastatin glucuronide [periplasm] → H+ [cytosol] + pravastatin glucuronide [cytosol] | several | - | - | -
PVStepp: beta-glucuronidase reaction product export pravastatin, periplasmatic | pravastatin [cytosol] → pravastatin [periplasm] | several | - | - | -
PVStex: pravastatin diffusion extracellular to periplasm | pravastatin [extracellular space] ⇌ pravastatin [periplasm] | several | - | - | -
PYDAMtex: Pyridoxamine diffusion extracellular to periplasm | Pyridoxamine [extracellular space] ⇌ Pyridoxamine [periplasm] | several | - | - | -
PYDAMabcpp: Pyridoxamine transport via ECF transporter, periplasmatic | ATP [cytosol] + H2O [cytosol] + Pyridoxamine [periplasm] → ADP [cytosol] + H+ [cytosol] + phosphate [cytosol] + Pyridoxamine [cytosol] | several | - | - | -
PYDXNtex: Pyridoxine diffusion extracellular to periplasm | Pyridoxine [extracellular space] ⇌ Pyridoxine [periplasm] | several | - | - | -
PYDXNabcpp: Pyridoxine transport via ECF transporter, periplasmatic | ATP [cytosol] + H2O [cytosol] + Pyridoxine [periplasm] → ADP [cytosol] + H+ [cytosol] + phosphate [cytosol] + Pyridoxine [cytosol] | several | - | - | -
PYDXtex: Pyridoxal diffusion extracellular to periplasm | Pyridoxal [extracellular space] ⇌ Pyridoxal [periplasm] | several | - | - | -
PYDXabcpp: Pyridoxal transport via ECF transporter, periplasmatic | ATP [cytosol] + H2O [cytosol] + Pyridoxal [periplasm] → ADP [cytosol] + H+ [cytosol] + phosphate [cytosol] + Pyridoxal [cytosol] | several | - | - | -
R406_GLCtex: Lactam N-Glucuronide Of R406 diffusion extracellular to periplasm | Lactam N-Glucuronide Of R406 [extracellular space] ⇌ Lactam N-Glucuronide Of R406 [periplasm] | several | - | - | -
R406_GLCt2pp: Glucuronate transport in via proton symport Lactam N-Glucuronide Of R406, periplasmatic | H+ [periplasm] + Lactam N-Glucuronide Of R406 [periplasm] → H+ [cytosol] + Lactam N-Glucuronide Of R406 [cytosol] | several | - | - | -
R406tepp: beta-glucuronidase reaction product export R406, periplasmatic | R406 [cytosol] → R406 [periplasm] | several | - | - | -
R406tex: R406 diffusion extracellular to periplasm | R406 [extracellular space] ⇌ R406 [periplasm] | several | - | - | -
R529_GLCtex: Glucuronide R529 diffusion extracellular to periplasm | Glucuronide R529 [extracellular space] ⇌ Glucuronide R529 [periplasm] | several | - | - | -
R529_GLCt2pp: Glucuronate transport in via proton symport Glucuronide R529, periplasmatic | H+ [periplasm] + Glucuronide R529 [periplasm] → H+ [cytosol] + Glucuronide R529 [cytosol] | several | - | - | -
R529tepp: beta-glucuronidase reaction product export R529, periplasmatic | R529 [cytosol] → R529 [periplasm] | several | - | - | -
R529tex: R529 diffusion extracellular to periplasm | R529 [extracellular space] ⇌ R529 [periplasm] | several | - | - | -
R788tex: R788 (Fostamatinib) diffusion extracellular to periplasm | R788 (Fostamatinib) [extracellular space] ⇌ R788 (Fostamatinib) [periplasm] | several | - | - | -
REGFNB_GLCtex: regorafenib-N-?î?Ö-glucuronide diffusion extracellular to periplasm | regorafenib-N-ß-glucuronide [extracellular space] ⇌ regorafenib-N-ß-glucuronide [periplasm] | several | - | - | -
REGFNB_GLCt2pp: Glucuronate transport in via proton symport regorafenib-glucuronide, periplasmatic | H+ [periplasm] + regorafenib-N-ß-glucuronide [periplasm] → H+ [cytosol] + regorafenib-N-ß-glucuronide [cytosol] | several | - | - | -
REGFNBtepp: beta-glucuronidase reaction product export regorafenib, periplasmatic | Regorafenib [cytosol] → Regorafenib [periplasm] | several | - | - | -
REGFNBtex: Regorafenib diffusion extracellular to periplasm | Regorafenib [extracellular space] ⇌ Regorafenib [periplasm] | several | - | - | -
REP_GLCtex: Repaglinide Acyl-Beta-D-Glucuronide diffusion extracellular to periplasm | Repaglinide Acyl-Beta-D-Glucuronide [extracellular space] ⇌ Repaglinide Acyl-Beta-D-Glucuronide [periplasm] | several | - | - | -
REP_GLCt2pp: Glucuronate transport in via proton symport Repaglinide Acyl-Beta-D-Glucuronide, periplasmatic | H+ [periplasm] + Repaglinide Acyl-Beta-D-Glucuronide [periplasm] → H+ [cytosol] + Repaglinide Acyl-Beta-D-Glucuronide [cytosol] | several | - | - | -
REPtepp: beta-glucuronidase reaction product export Repaglinide, periplasmatic | Repaglinide [cytosol] → Repaglinide [periplasm] | several | - | - | -
REPtex: Repaglinide diffusion extracellular to periplasm | Repaglinide [extracellular space] ⇌ Repaglinide [periplasm] | several | - | - | -
RIBFLVtex: Riboflavin diffusion extracellular to periplasm | Riboflavin [extracellular space] ⇌ Riboflavin [periplasm] | several | - | - | -
RIBFLVt2rpp: riboflavin transport in via proton symport reversible, periplasmatic | H+ [periplasm] + Riboflavin [periplasm] ⇌ H+ [cytosol] + Riboflavin [cytosol] | several | - | - | -
RIB_Dtex: D-ribose diffusion extracellular to periplasm | D-ribose [extracellular space] ⇌ D-ribose [periplasm] | several | - | - | -
RIBabcpp: D-ribose transport via ABC system, periplasmatic | ATP [cytosol] + H2O [cytosol] + D-ribose [periplasm] → ADP [cytosol] + H+ [cytosol] + phosphate [cytosol] + D-ribose [cytosol] | several | 3.6.3.17 | - | -
RIBABCtepp: D-ribose transport out via ABC system, periplasmatic | ATP [cytosol] + H2O [cytosol] + D-ribose [cytosol] → ADP [cytosol] + H+ [cytosol] + phosphate [cytosol] + D-ribose [periplasm] | several | - | - | -
RMNtex: L-Rhamnose diffusion extracellular to periplasm | L-Rhamnose [extracellular space] ⇌ L-Rhamnose [periplasm] | several | - | - | -
RMNt2pp: L-rhamnose transport via proton symport, periplasmatic | H+ [periplasm] + L-Rhamnose [periplasm] ⇌ H+ [cytosol] + L-Rhamnose [cytosol] | several | - | - | -
RPN_104557_CB_GLCtex: SKF 104557 Carbamyl Glucuronide diffusion extracellular to periplasm | SKF 104557 Carbamyl Glucuronide [extracellular space] ⇌ SKF 104557 Carbamyl Glucuronide [periplasm] | several | - | - | -
RPN_104557_CB_GLCt2pp: Glucuronate transport in via proton symport SKF 104557 Carbamyl Glucuronide, periplasmatic | H+ [periplasm] + SKF 104557 Carbamyl Glucuronide [periplasm] → H+ [cytosol] + SKF 104557 Carbamyl Glucuronide [cytosol] | several | - | - | -
RPN_104557tepp: beta-glucuronidase reaction product export SKF 104557  (N-Despropyl Ropinirole), periplasmatic | SKF 104557 (N-Despropyl Ropinirole) [cytosol] → SKF 104557 (N-Despropyl Ropinirole) [periplasm] | several | - | - | -
RPN_104557tex: SKF 104557  (N-Despropyl Ropinirole) diffusion extracellular to periplasm | SKF 104557 (N-Despropyl Ropinirole) [extracellular space] ⇌ SKF 104557 (N-Despropyl Ropinirole) [periplasm] | several | - | - | -
RPN_96990_GLCtex: SKF 96990 Glucuronide diffusion extracellular to periplasm | SKF 96990 Glucuronide [extracellular space] ⇌ SKF 96990 Glucuronide [periplasm] | several | - | - | -
RPN_96990_GLCt2pp: Glucuronate transport in via proton symport SKF 96990 Glucuronide, periplasmatic | H+ [periplasm] + SKF 96990 Glucuronide [periplasm] → H+ [cytosol] + SKF 96990 Glucuronide [cytosol] | several | - | - | -
RPN_96990tepp: beta-glucuronidase reaction product export SKF 96990, periplasmatic | SKF 96990 [cytosol] → SKF 96990 [periplasm] | several | - | - | -
RPN_96990tex: SKF 96990 diffusion extracellular to periplasm | SKF 96990 [extracellular space] ⇌ SKF 96990 [periplasm] | several | - | - | -
RPN_OH_GLCtex: SKF 89124 Glucuronide diffusion extracellular to periplasm | SKF 89124 Glucuronide [extracellular space] ⇌ SKF 89124 Glucuronide [periplasm] | several | - | - | -
RPN_OH_GLCt2pp: Glucuronate transport in via proton symport SKF 89124 Glucuronide, periplasmatic | H+ [periplasm] + SKF 89124 Glucuronide [periplasm] → H+ [cytosol] + SKF 89124 Glucuronide [cytosol] | several | - | - | -
RPN_OHtepp: beta-glucuronidase reaction product export Hydroxy Ropinirole, periplasmatic | Hydroxy Ropinirole [cytosol] → Hydroxy Ropinirole [periplasm] | several | - | - | -
RPN_OHtex: Hydroxy Ropinirole diffusion extracellular to periplasm | Hydroxy Ropinirole [extracellular space] ⇌ Hydroxy Ropinirole [periplasm] | several | - | - | -
RSVGLUCtex: rosuvastatin-glucuronide diffusion extracellular to periplasm | rosuvastatin-glucuronide [extracellular space] ⇌ rosuvastatin-glucuronide [periplasm] | several | - | - | -
RSVGLUCt2pp: Glucuronate transport in via proton symport rosuvastatin-glucuronide, periplasmatic | H+ [periplasm] + rosuvastatin-glucuronide [periplasm] → H+ [cytosol] + rosuvastatin-glucuronide [cytosol] | several | - | - | -
RSVtepp: beta-glucuronidase reaction product export rosuvastatin, periplasmatic | rosuvastatin [cytosol] → rosuvastatin [periplasm] | several | - | - | -
RSVtex: rosuvastatin diffusion extracellular to periplasm | rosuvastatin [extracellular space] ⇌ rosuvastatin [periplasm] | several | - | - | -
R_6OH_WARF_GLCtex: R-6-Hydroxywarfarin Glucuronate diffusion extracellular to periplasm | R-6-Hydroxywarfarin Glucuronate [extracellular space] ⇌ R-6-Hydroxywarfarin Glucuronate [periplasm] | several | - | - | -
R_6OH_WARF_GLCt2pp: Glucuronate transport in via proton symport R-6-Hydroxywarfarin Glucuronate, periplasmatic | R-6-Hydroxywarfarin Glucuronate [periplasm] + H+ [periplasm] → R-6-Hydroxywarfarin Glucuronate [cytosol] + H+ [cytosol] | several | - | - | -
R_6OH_WARFtepp: beta-glucuronidase reaction product export R-6-Hydroxywarfarin, periplasmatic | R-6-Hydroxywarfarin [cytosol] → R-6-Hydroxywarfarin [periplasm] | several | - | - | -
R_6OH_WARFtex: R-6-Hydroxywarfarin diffusion extracellular to periplasm | R-6-Hydroxywarfarin [extracellular space] ⇌ R-6-Hydroxywarfarin [periplasm] | several | - | - | -
R_7OH_WARF_GLCtex: R-7-Hydroxy Warfarin Glucuronate diffusion extracellular to periplasm | R-7-Hydroxy Warfarin Glucuronate [extracellular space] ⇌ R-7-Hydroxy Warfarin Glucuronate [periplasm] | several | - | - | -
R_7OH_WARF_GLCt2pp: Glucuronate transport in via proton symport R-7-Hydroxy Warfarin Glucuronate, periplasmatic | R-7-Hydroxy Warfarin Glucuronate [periplasm] + H+ [periplasm] → R-7-Hydroxy Warfarin Glucuronate [cytosol] + H+ [cytosol] | several | - | - | -
R_7OH_WARFtepp: beta-glucuronidase reaction product export R-7-Hydroxywarfarin, periplasmatic | R-7-Hydroxywarfarin [cytosol] → R-7-Hydroxywarfarin [periplasm] | several | - | - | -
R_7OH_WARFtex: R-7-Hydroxywarfarin diffusion extracellular to periplasm | R-7-Hydroxywarfarin [extracellular space] ⇌ R-7-Hydroxywarfarin [periplasm] | several | - | - | -
R_8OH_WARF_GLCtex: R-8-Hydroxywarfarin Glucuronate diffusion extracellular to periplasm | R-8-Hydroxywarfarin Glucuronate [extracellular space] ⇌ R-8-Hydroxywarfarin Glucuronate [periplasm] | several | - | - | -
R_8OH_WARF_GLCt2pp: Glucuronate transport in via proton symport R-8-Hydroxywarfarin Glucuronate, periplasmatic | R-8-Hydroxywarfarin Glucuronate [periplasm] + H+ [periplasm] → R-8-Hydroxywarfarin Glucuronate [cytosol] + H+ [cytosol] | several | - | - | -
R_8OH_WARFtepp: beta-glucuronidase reaction product export R-8-Hydroxywarfarin, periplasmatic | R-8-Hydroxywarfarin [cytosol] → R-8-Hydroxywarfarin [periplasm] | several | - | - | -
R_8OH_WARFtex: R-8-Hydroxywarfarin diffusion extracellular to periplasm | R-8-Hydroxywarfarin [extracellular space] ⇌ R-8-Hydroxywarfarin [periplasm] | several | - | - | -
SALCNtex: Salicin diffusion extracellular to periplasm | Salicin [extracellular space] ⇌ Salicin [periplasm] | several | - | - | -
SALCptspp: salicin transport via PEP:Pyr PTS, periplasmatic | Phosphoenolpyruvate [cytosol] + Salicin [periplasm] → Pyruvate [cytosol] + Salicin 6-phosphate [cytosol] | several | - | - | -
SBT_Dtex: D-glucitol diffusion extracellular to periplasm | D-glucitol [extracellular space] ⇌ D-glucitol [periplasm] | several | - | - | -
SBTptspp: D sorbitol transport via PEPPyr PTS, periplasmatic | Phosphoenolpyruvate [cytosol] + D-glucitol [periplasm] → Pyruvate [cytosol] + D-Sorbitol 6-phosphate [cytosol] | several | - | - | -
SB_611855tepp: beta-glucuronidase reaction product export Sb-611855 (Intermediate Of M3), periplasmatic | Sb-611855 (Intermediate Of M3) [cytosol] → Sb-611855 (Intermediate Of M3) [periplasm] | several | - | - | -
SB_611855tex: Sb-611855 (Intermediate Of M3) diffusion extracellular to periplasm | Sb-611855 (Intermediate Of M3) [extracellular space] ⇌ Sb-611855 (Intermediate Of M3) [periplasm] | several | - | - | -
SB_Ytepp: beta-glucuronidase reaction product export Sb_Y (Intermediate Of M4), periplasmatic | Sb_Y (Intermediate Of M4) [cytosol] → Sb_Y (Intermediate Of M4) [periplasm] | several | - | - | -
SB_Ytex: Sb_Y (Intermediate Of M4) diffusion extracellular to periplasm | Sb_Y (Intermediate Of M4) [extracellular space] ⇌ Sb_Y (Intermediate Of M4) [periplasm] | several | - | - | -